Carbon metabolism - Acidithiobacillus caldus SM-1
KEGG pathway acu01200
Organism: Acidithiobacillus caldus SM-1 (Prokaryotes > Bacteria > other Pseudomonadota > Acidithiobacillus)
Derived from the reference map by orthology, which does not show that the pathway is active here.
Class: Pathway map

Carbon metabolism is the most basic aspect of life. This map presents an overall view of central carbon metabolism, where the number of carbons is shown for each compound denoted by a circle, excluding a cofactor (CoA, CoM, THF, or THMPT) that is replaced by an asterisk. The map contains carbon utilization pathways of glycolysis (map00010), pentose phosphate pathway (map00030), and citrate cycle (map00020), and six known carbon fixation pathways (map00710 and map00720) as well as some pathways of methane metabolism (map00680). The six carbon fixation pathways are: (1) reductive pentose phosphate cycle (Calvin cycle) in plants and cyanobacteria that perform oxygenic photosynthesis, (2) reductive citrate cycle in photosynthetic green sulfur bacteria and some chemolithoautotrophs, (3) 3-hydroxypropionate bi-cycle in photosynthetic green nonsulfur bacteria, two variants of 4-hydroxybutyrate pathways in Crenarchaeota called (4) hydroxypropionate-hydroxybutyrate cycle and (5) dicarboxylate-hydroxybutyrate cycle, and (6) reductive acetyl-CoA pathway in methanogenic bacteria.

[Reductive pentose phosphate cycle (Calvin cycle) (module M00165, complete in this genome)]
1. CO2 + D-Ribulose 1,5-bisphosphate => 3-Phospho-D-glycerate. D-Ribulose 1,5-bisphosphate + CO2 + H2O <=> 2 3-Phospho-D-glycerate (R00024, EC 4.1.1.39). Catalysed by ribulose-bisphosphate carboxylase large chain: Atc_0926, Atc_1661; ribulose-bisphosphate carboxylase small chain: Atc_0927.
2. 3-Phospho-D-glycerate <=> 3-Phospho-D-glyceroyl phosphate. ATP + 3-Phospho-D-glycerate <=> ADP + 3-Phospho-D-glyceroyl phosphate (R01512, EC 2.7.2.3). Catalysed by phosphoglycerate kinase: Atc_0073.
3. 3-Phospho-D-glyceroyl phosphate <=> D-Glyceraldehyde 3-phosphate. D-Glyceraldehyde 3-phosphate + Orthophosphate + NAD+ <=> 3-Phospho-D-glyceroyl phosphate + NADH + H+ (R01061, EC 1.2.1.12). Catalysed by glyceraldehyde 3-phosphate dehydrogenase (phosphorylating): Atc_0072.
4. D-Glyceraldehyde 3-phosphate <=> Glycerone phosphate (R01015, EC 5.3.1.1). Catalysed by triosephosphate isomerase (TIM): Atc_2535.
5. D-Glyceraldehyde 3-phosphate + Glycerone phosphate <=> D-Fructose 1,6-bisphosphate. D-Fructose 1,6-bisphosphate <=> Glycerone phosphate + D-Glyceraldehyde 3-phosphate (R01068, EC 4.1.2.13). Catalysed by fructose-bisphosphate aldolase, class II: Atc_0075; fructose-bisphosphate aldolase / 6-deoxy-5-ketofructose 1-phosphate synthase: Atc_1531.
6. D-Fructose 1,6-bisphosphate => D-Fructose 6-phosphate. D-Fructose 1,6-bisphosphate + H2O <=> D-Fructose 6-phosphate + Orthophosphate (R00762, EC 3.1.3.11). Catalysed by fructose-1,6-bisphosphatase II: Atc_0070; fructose-1,6-bisphosphatase I: Atc_2865.
7. D-Fructose 6-phosphate + D-Glyceraldehyde 3-phosphate <=> D-Erythrose 4-phosphate + D-Xylulose 5-phosphate (R01067, EC 2.2.1.1). Catalysed by transketolase: Atc_0071.
8. D-Erythrose 4-phosphate + Glycerone phosphate => Sedoheptulose 1,7-bisphosphate. Sedoheptulose 1,7-bisphosphate <=> Glycerone phosphate + D-Erythrose 4-phosphate (R01829, EC 4.1.2.13). Catalysed by fructose-bisphosphate aldolase, class II: Atc_0075.
9. From the product of step 7: D-Erythrose 4-phosphate + D-Fructose 6-phosphate <=> Sedoheptulose 7-phosphate + D-Glyceraldehyde 3-phosphate. Sedoheptulose 7-phosphate + D-Glyceraldehyde 3-phosphate <=> D-Erythrose 4-phosphate + D-Fructose 6-phosphate (R08575, EC 2.2.1.2). Catalysed by transaldolase: Atc_2446.
10. From the product of step 8: Sedoheptulose 1,7-bisphosphate => Sedoheptulose 7-phosphate. Reaction R01845. No gene is listed for this step.
11. Sedoheptulose 7-phosphate + D-Glyceraldehyde 3-phosphate <=> D-Ribose 5-phosphate + D-Xylulose 5-phosphate (R01641, EC 2.2.1.1). Catalysed by transketolase: Atc_0071.
12. D-Ribose 5-phosphate <=> D-Ribulose 5-phosphate (R01056, EC 5.3.1.6). Catalysed by ribose 5-phosphate isomerase A: Atc_0645.
13. From the product of step 11: D-Xylulose 5-phosphate <=> D-Ribulose 5-phosphate. D-Ribulose 5-phosphate <=> D-Xylulose 5-phosphate (R01529, EC 5.1.3.1). Catalysed by ribulose-phosphate 3-epimerase: Atc_0077.
14. D-Ribulose 5-phosphate => D-Ribulose 1,5-bisphosphate. ATP + D-Ribulose 5-phosphate <=> ADP + D-Ribulose 1,5-bisphosphate (R01523, EC 2.7.1.19). Catalysed by phosphoribulokinase: Atc_0336.

[Pentose phosphate pathway (Pentose phosphate cycle) (module M00004, complete in this genome)]
1. beta-D-Glucose 6-phosphate => D-Glucono-1,5-lactone 6-phosphate. beta-D-Glucose 6-phosphate + NADP+ <=> D-Glucono-1,5-lactone 6-phosphate + NADPH + H+ (R02736, EC 1.1.1.363, 1.1.1.49). Catalysed by glucose-6-phosphate 1-dehydrogenase: Atc_0952. Alternatively: beta-D-Glucose 6-phosphate + NAD+ <=> D-Glucono-1,5-lactone 6-phosphate + NADH + H+ (R10907, EC 1.1.1.363). Catalysed by glucose-6-phosphate 1-dehydrogenase: Atc_0952.
2. D-Glucono-1,5-lactone 6-phosphate => 6-Phospho-D-gluconate. D-Glucono-1,5-lactone 6-phosphate + H2O <=> 6-Phospho-D-gluconate (R02035, EC 3.1.1.31). Catalysed by 6-phosphogluconolactonase: Atc_0250.
3. 6-Phospho-D-gluconate => D-Ribulose 5-phosphate. 6-Phospho-D-gluconate + NADP+ <=> D-Ribulose 5-phosphate + CO2 + NADPH + H+ (R01528, EC 1.1.1.44). Catalysed by 6-phosphogluconate dehydrogenase: Atc_0953. Alternatively: 6-Phospho-D-gluconate + NAD+ <=> D-Ribulose 5-phosphate + CO2 + NADH + H+ (R10221, EC 1.1.1.343). Catalysed by 6-phosphogluconate dehydrogenase: Atc_0953.
4. D-Ribulose 5-phosphate <=> D-Xylulose 5-phosphate. Reaction R01529 (Atc_0077), as in step 13 of module M00165.
5. From the product of step 3: D-Ribulose 5-phosphate <=> D-Ribose 5-phosphate. Reaction R01056 (Atc_0645), as in step 12 of module M00165.
6. D-Ribose 5-phosphate + D-Xylulose 5-phosphate <=> Sedoheptulose 7-phosphate + D-Glyceraldehyde 3-phosphate. Reaction R01641 (Atc_0071), as in step 11 of module M00165.
7. Sedoheptulose 7-phosphate + D-Glyceraldehyde 3-phosphate <=> D-Erythrose 4-phosphate + D-Fructose 6-phosphate. Reaction R08575 (Atc_2446), as in step 9 of module M00165.
8. D-Erythrose 4-phosphate + D-Xylulose 5-phosphate <=> D-Fructose 6-phosphate + D-Glyceraldehyde 3-phosphate. Reaction R01067 (Atc_0071), as in step 7 of module M00165.
9. D-Fructose 6-phosphate <=> alpha-D-Glucose 6-phosphate. alpha-D-Glucose 6-phosphate <=> D-Fructose 6-phosphate (R13199, EC 5.3.1.9). Catalysed by glucose-6-phosphate isomerase: Atc_0449.
10. alpha-D-Glucose 6-phosphate <=> beta-D-Glucose 6-phosphate (R02739, EC 5.3.1.9). Catalysed by glucose-6-phosphate isomerase: Atc_0449.

[Glycolysis (Embden-Meyerhof pathway), glucose => pyruvate (module M00001, complete in this genome)]
1. alpha-D-Glucose => alpha-D-Glucose 6-phosphate. ATP + alpha-D-Glucose <=> ADP + alpha-D-Glucose 6-phosphate (R01786, EC 2.7.1.2). Catalysed by glucokinase: Atc_0527.
2. alpha-D-Glucose 6-phosphate <=> D-Fructose 6-phosphate. Reaction R13199 (Atc_0449), as in step 9 of module M00004.
3. D-Fructose 6-phosphate => D-Fructose 1,6-bisphosphate. ATP + D-Fructose 6-phosphate <=> ADP + D-Fructose 1,6-bisphosphate (R00756, EC 2.7.1.11). Catalysed by 6-phosphofructokinase 2: Atc_1533.
4. D-Fructose 1,6-bisphosphate <=> Glycerone phosphate + D-Glyceraldehyde 3-phosphate. Reaction R01068 (Atc_0075, Atc_1531), as in step 5 of module M00165.
5. Glycerone phosphate <=> D-Glyceraldehyde 3-phosphate. Reaction R01015 (Atc_2535), as in step 4 of module M00165.
6. D-Glyceraldehyde 3-phosphate <=> 3-Phospho-D-glyceroyl phosphate. Reaction R01061 (Atc_0072), as in step 3 of module M00165.
7. 3-Phospho-D-glyceroyl phosphate <=> 3-Phospho-D-glycerate. Reaction R01512 (Atc_0073), as in step 2 of module M00165.
8. 3-Phospho-D-glycerate <=> 2-Phospho-D-glycerate. 2-Phospho-D-glycerate <=> 3-Phospho-D-glycerate (R01518, EC 5.4.2.12). Catalysed by 2,3-bisphosphoglycerate-independent phosphoglycerate mutase: Atc_1329, Atc_2668.
9. 2-Phospho-D-glycerate <=> Phosphoenolpyruvate. 2-Phospho-D-glycerate <=> Phosphoenolpyruvate + H2O (R00658, EC 4.2.1.11). Catalysed by enolase 1/2/3: Atc_1827.
10. Phosphoenolpyruvate => Pyruvate. ATP + Pyruvate <=> ADP + Phosphoenolpyruvate (R00200, EC 2.7.1.40). Catalysed by pyruvate kinase: Atc_0074, Atc_1530, Atc_2563.

[Glycine cleavage system (module M00621, complete in this genome)]
1. Glycine + Lipoylprotein <=> [Protein]-S8-aminomethyldihydrolipoyllysine + CO2 (R03425, EC 1.4.4.2). Catalysed by glycine cleavage system P protein (glycine dehydrogenase) subunit 1: Atc_0913; glycine cleavage system P protein (glycine dehydrogenase) subunit 2: Atc_0914.
2. [Protein]-S8-aminomethyldihydrolipoyllysine + Tetrahydrofolate <=> Dihydrolipoylprotein + 5,10-Methylenetetrahydrofolate + Ammonia (R04125, EC 2.1.2.10). Catalysed by glycine cleavage system T protein (aminomethyltransferase): Atc_0911.
3. Dihydrolipoylprotein => Lipoylprotein. Dihydrolipoylprotein + NAD+ <=> Lipoylprotein + NADH + H+ (R03815, EC 1.8.1.4). Catalysed by dihydrolipoyl dehydrogenase: Atc_0278, Atc_1002, Atc_2277.
4. From the substrate of step 2: Glycine + Tetrahydrofolate => Ammonia + 5,10-Methylenetetrahydrofolate. Glycine + Tetrahydrofolate + NAD+ <=> 5,10-Methylenetetrahydrofolate + Ammonia + CO2 + NADH + H+ (R01221, EC 1.4.1.27). Catalysed by glycine cleavage system P protein (glycine dehydrogenase) subunit 1: Atc_0913; glycine cleavage system P protein (glycine dehydrogenase) subunit 2: Atc_0914; dihydrolipoyl dehydrogenase: Atc_0278, Atc_1002, Atc_2277; glycine cleavage system T protein (aminomethyltransferase): Atc_0911; glycine cleavage system H protein: Atc_0912, Atc_1925, Atc_2344, Atc_2346.

[Citrate cycle, first carbon oxidation, oxaloacetate => 2-oxoglutarate (module M00010, complete in this genome)]
1. Oxaloacetate + Acetyl-CoA <=> Citrate. Citrate + CoA <=> Acetyl-CoA + H2O + Oxaloacetate (R00351, EC 2.3.3.1, 2.3.3.5). Catalysed by citrate synthase: Atc_0272.
2. Citrate => Isocitrate. Citrate <=> cis-Aconitate + H2O (R01325, EC 4.2.1.3). Catalysed by aconitate hydratase: Atc_2441. Then: Isocitrate <=> cis-Aconitate + H2O (R01900, EC 4.2.1.3). Catalysed by aconitate hydratase: Atc_2441. Alternatively: Citrate <=> Isocitrate (R01324, EC 4.2.1.3). Catalysed by aconitate hydratase: Atc_2441.
3. Isocitrate => 2-Oxoglutarate. Isocitrate + NADP+ <=> Oxalosuccinate + NADPH + H+ (R01899, EC 1.1.1.42). Catalysed by isocitrate dehydrogenase: Atc_2440. Then: Oxalosuccinate <=> 2-Oxoglutarate + CO2 (R00268, EC 1.1.1.42). Catalysed by isocitrate dehydrogenase: Atc_2440. Alternatively: Isocitrate + NADP+ <=> 2-Oxoglutarate + CO2 + NADPH + H+ (R00267, EC 1.1.1.42). Catalysed by isocitrate dehydrogenase: Atc_2440.

[Serine biosynthesis, glycerate-3P => serine (module M00020, partly present)]
1. 3-Phospho-D-glycerate => 3-Phosphonooxypyruvate. Reaction R01513. No gene is listed for this step.
2. 3-Phosphonooxypyruvate => O-Phospho-L-serine. O-Phospho-L-serine + 2-Oxoglutarate <=> 3-Phosphonooxypyruvate + L-Glutamate (R04173, EC 2.6.1.52). Catalysed by phosphoserine aminotransferase: Atc_1387.
3. O-Phospho-L-serine => L-Serine. O-Phospho-L-serine + H2O <=> L-Serine + Orthophosphate (R00582, EC 3.1.3.3). Catalysed by phosphoserine phosphatase: Atc_2487.

[C4-dicarboxylic acid cycle, NADP - malic enzyme type (module M00172, partly present)]
1. Phosphoenolpyruvate => Oxaloacetate. Orthophosphate + Oxaloacetate <=> H2O + Phosphoenolpyruvate + CO2 (R00345, EC 4.1.1.31). Catalysed by phosphoenolpyruvate carboxylase: Atc_1791.
2. Oxaloacetate <=> (S)-Malate. Reaction R00343. No gene is listed for this step.
3. (S)-Malate <=> Pyruvate + CO2. (S)-Malate + NADP+ <=> Pyruvate + CO2 + NADPH + H+ (R00216, EC 1.1.1.40). Catalysed by malate dehydrogenase (oxaloacetate-decarboxylating)(NADP+): Atc_0814.
4. Pyruvate => Phosphoenolpyruvate. Reaction R00206. No gene is listed for this step.

[Further reactions]
Acetyl-CoA => Malonyl-CoA. ATP + Acetyl-CoA + HCO3- <=> ADP + Orthophosphate + Malonyl-CoA (R00742, EC 6.4.1.2). Catalysed by acetyl-CoA carboxylase, biotin carboxylase subunit: Atc_2872; acetyl-CoA carboxylase carboxyl transferase subunit alpha: Atc_0859; acetyl-CoA carboxylase carboxyl transferase subunit beta: Atc_2170; acetyl-CoA carboxylase biotin carboxyl carrier protein: Atc_2873.
Fumarate <=> (S)-Malate. (S)-Malate <=> Fumarate + H2O (R01082, EC 4.2.1.2). Catalysed by fumarate hydratase, class II: Atc_0409.
Pyruvate => Phosphoenolpyruvate. ATP + Pyruvate + H2O <=> AMP + Phosphoenolpyruvate + Orthophosphate (R00199, EC 2.7.9.2). Catalysed by pyruvate, water dikinase: Atc_1330.
Succinate <=> Succinyl-CoA. ATP + Succinate + CoA <=> ADP + Orthophosphate + Succinyl-CoA (R00405, EC 6.2.1.5). Catalysed by succinyl-CoA synthetase alpha subunit: Atc_2437; succinyl-CoA synthetase beta subunit: Atc_2439.
D-Ribulose 1,5-bisphosphate => 2-Phosphoglycolate + 3-Phospho-D-glycerate. D-Ribulose 1,5-bisphosphate + Oxygen <=> 3-Phospho-D-glycerate + 2-Phosphoglycolate (R03140, EC 4.1.1.39). Catalysed by ribulose-bisphosphate carboxylase large chain: Atc_0926, Atc_1661; ribulose-bisphosphate carboxylase small chain: Atc_0927.
Glycine => L-Serine. 5,10-Methylenetetrahydrofolate + Glycine + H2O <=> Tetrahydrofolate + L-Serine (R00945, EC 2.1.2.1). Catalysed by glycine hydroxymethyltransferase: Atc_0579.
Coenzyme M 7-mercaptoheptanoylthreonine-phosphate heterodisulfide => Coenzyme B + Coenzyme M. Coenzyme B + Coenzyme M + 2 Oxidized ferredoxin <=> Coenzyme M 7-mercaptoheptanoylthreonine-phosphate heterodisulfide + 2 Reduced ferredoxin + 2 H+ (R11931, EC 1.8.7.3). Catalysed by heterodisulfide reductase subunit A2: Atc_2350, Atc_2523; heterodisulfide reductase subunit B2: Atc_2347, Atc_2351, Atc_2393; heterodisulfide reductase subunit C2: Atc_2348, Atc_2352.
Coenzyme M 7-mercaptoheptanoylthreonine-phosphate heterodisulfide => Coenzyme B + Coenzyme M. Coenzyme B + Coenzyme M + 2 Coenzyme F420 + 2 Reduced ferredoxin + 2 H+ <=> Coenzyme M 7-mercaptoheptanoylthreonine-phosphate heterodisulfide + 2 Reduced coenzyme F420 + 2 Oxidized ferredoxin (R11928, EC 1.8.98.4). Catalysed by heterodisulfide reductase subunit A2: Atc_2350, Atc_2523; heterodisulfide reductase subunit B2: Atc_2347, Atc_2351, Atc_2393; heterodisulfide reductase subunit C2: Atc_2348, Atc_2352.
Coenzyme M 7-mercaptoheptanoylthreonine-phosphate heterodisulfide => Coenzyme B + Coenzyme M. Coenzyme B + Coenzyme M + 2 Reduced ferredoxin + 2 H+ <=> Coenzyme M 7-mercaptoheptanoylthreonine-phosphate heterodisulfide + 2 Oxidized ferredoxin + 2 Hydrogen (R11943, EC 1.8.98.5). Catalysed by heterodisulfide reductase subunit A2: Atc_2350, Atc_2523; heterodisulfide reductase subunit B2: Atc_2347, Atc_2351, Atc_2393; heterodisulfide reductase subunit C2: Atc_2348, Atc_2352.
Coenzyme M 7-mercaptoheptanoylthreonine-phosphate heterodisulfide => Coenzyme B + Coenzyme M. Coenzyme B + Coenzyme M + 2 Reduced ferredoxin + 2 CO2 + 2 H+ <=> Coenzyme M 7-mercaptoheptanoylthreonine-phosphate heterodisulfide + 2 Oxidized ferredoxin + 2 Formate (R11944, EC 1.8.98.6). Catalysed by heterodisulfide reductase subunit A2: Atc_2350, Atc_2523; heterodisulfide reductase subunit B2: Atc_2347, Atc_2351, Atc_2393; heterodisulfide reductase subunit C2: Atc_2348, Atc_2352.
Acetate <=> Acetyl phosphate. ATP + Acetate <=> ADP + Acetyl phosphate (R00315, EC 2.7.2.1). Catalysed by acetate kinase: Atc_1324.
Acetate => Acetyl-CoA. ATP + Acetate + CoA <=> AMP + Diphosphate + Acetyl-CoA (R00235, EC 6.2.1.1). Catalysed by acetyl-CoA synthetase: Atc_1528.
10-Formyltetrahydrofolate => 5,10-Methenyltetrahydrofolate. 5,10-Methenyltetrahydrofolate + H2O <=> 10-Formyltetrahydrofolate + H+ (R01655, EC 3.5.4.9). Catalysed by methylenetetrahydrofolate dehydrogenase (NADP+) / methenyltetrahydrofolate cyclohydrolase: Atc_2145.
5,10-Methenyltetrahydrofolate => 5,10-Methylenetetrahydrofolate. 5,10-Methylenetetrahydrofolate + NADP+ <=> 5,10-Methenyltetrahydrofolate + NADPH (R01220, EC 1.5.1.5). Catalysed by methylenetetrahydrofolate dehydrogenase (NADP+) / methenyltetrahydrofolate cyclohydrolase: Atc_2145.
5,10-Methylenetetrahydrofolate => 5-Methyltetrahydrofolate. 5-Methyltetrahydrofolate + NAD+ <=> 5,10-Methylenetetrahydrofolate + NADH + H+ (R07168, EC 1.5.1.54). Catalysed by methylenetetrahydrofolate reductase (NADH): Atc_0335.
L-Serine => O-Acetyl-L-serine. L-Serine + Acetyl-CoA <=> O-Acetyl-L-serine + CoA (R00586, EC 2.3.1.30). Catalysed by serine O-acetyltransferase: Atc_0825.
D-Ribose 5-phosphate <=> 5-Phospho-alpha-D-ribose 1-diphosphate. ATP + D-Ribose 5-phosphate <=> AMP + 5-Phospho-alpha-D-ribose 1-diphosphate (R01049, EC 2.7.6.1). Catalysed by ribose-phosphate pyrophosphokinase: Atc_0459.
(Z)-But-2-ene-1,2,3-tricarboxylate <=> (2S,3R)-3-Hydroxybutane-1,2,3-tricarboxylate. (2S,3R)-3-Hydroxybutane-1,2,3-tricarboxylate <=> (Z)-But-2-ene-1,2,3-tricarboxylate + H2O (R04425, EC 4.2.1.99). Catalysed by aconitate hydratase A / 2-methylisocitrate dehydratase: Atc_2441.
Pyruvate => Acetyl-CoA. Pyruvate + CoA + NAD+ <=> Acetyl-CoA + CO2 + NADH + H+ (R00209, EC 1.2.1.104). Catalysed by pyruvate dehydrogenase E1 component subunit alpha: Atc_0280, Atc_1327; pyruvate dehydrogenase E1 component subunit beta: Atc_0279, Atc_1326; dihydrolipoyl dehydrogenase: Atc_0278, Atc_1002, Atc_2277; pyruvate dehydrogenase E2 component (dihydrolipoyllysine-residue acetyltransferase): Atc_1325.
2-Oxoglutarate => Succinyl-CoA. 2-Oxoglutarate + CoA + NAD+ <=> Succinyl-CoA + CO2 + NADH + H+ (R08549, EC 1.2.1.105). Catalysed by dihydrolipoyl dehydrogenase: Atc_0278, Atc_1002, Atc_2277.
alpha-D-Glucose 6-phosphate <=> beta-D-Fructose 6-phosphate (R02740, EC 5.3.1.9). Catalysed by glucose-6-phosphate isomerase: Atc_0449.
L-Serine => Ammonia + Pyruvate. L-Serine <=> Pyruvate + Ammonia (R00220, EC 4.3.1.19). Catalysed by threonine dehydratase: Atc_1318.
D-Gluconic acid => 6-Phospho-D-gluconate. ATP + D-Gluconic acid <=> ADP + 6-Phospho-D-gluconate (R01737, EC 2.7.1.12). Catalysed by gluconokinase: Atc_2722.
Links beta-D-Glucose and D-Glucono-1,5-lactone. beta-D-Glucose + NAD+ <=> D-Glucono-1,5-lactone + NADH + H+ (R01520, EC 1.1.1.47). Catalysed by glucose 1-dehydrogenase: Atc_1440.
Links beta-D-Glucose and D-Glucono-1,5-lactone. beta-D-Glucose + NADP+ <=> D-Glucono-1,5-lactone + NADPH + H+ (R01521, EC 1.1.1.47). Catalysed by glucose 1-dehydrogenase: Atc_1440.

[Modules complete in this genome]
Citrate cycle, first carbon oxidation, oxaloacetate => 2-oxoglutarate (M00010)
Glycolysis, core module involving three-carbon compounds (M00002)
Pentose phosphate pathway (Pentose phosphate cycle) (M00004)
PRPP biosynthesis, ribose-5P => PRPP (M00005)
Pentose phosphate pathway, oxidative phase, glucose-6P => ribulose-5P (M00006)
Glycolysis (Embden-Meyerhof pathway), glucose => pyruvate (M00001)
Pentose phosphate pathway, non-oxidative phase, fructose-6P => ribose-5P (M00007)
Glycine cleavage system (M00621)
Pyruvate oxidation, pyruvate => acetyl-CoA (M00307)
Reductive pentose phosphate cycle (Calvin cycle) (M00165)
